AGORA2 Enterococcus sp GMD3E: Tyrosine metabolism
Organism: Enterococcus sp GMD3E
5 reactions and 4 genes.

reaction | equation | compartment | EC | gene rule | PMID
3HLYTCL: 3-Hydroxy-L-Tyrosine Carboxy-Lyase | L-dopa + H+ => CO2 + Dopamine | cytosol | 4.1.1.28 | 1169667.3.444.peg or 1169667.3.509.peg | -
PPND: prephenate dehydrogenase | NAD+ + Prephenate => 3-(4-hydroxyphenyl)pyruvate + CO2 + NADH | cytosol | 1.3.1.12 | GMD3E_RS18950 | -
TYRTA: Tyrosine Transaminase | 2-Oxoglutarate + L-tyrosine <=> 3-(4-hydroxyphenyl)pyruvate + L-glutamate | cytosol | 2.6.1.1, 2.6.1.5, 2.6.1.57, 2.6.1.9 | GMD3E_RS20395 | -
PPND2: PrephenateNADP+ oxidoreductase(decarboxylating) | NADP+ + Prephenate => 3-(4-hydroxyphenyl)pyruvate + CO2 + NADPH | cytosol | 1.3.1.13 | GMD3E_RS18950 | -
TYRCBOX: L-Tyrosine Carboxy-Lyase | H+ + L-tyrosine => CO2 + Tyramine | cytosol | 4.1.1.25, 4.1.1.28 | 1169667.3.444.peg or 1169667.3.509.peg | -